1262703.0 (lanl/friendlyNets): Pentose and glucuronate interconversions
Organism: Anaerotruncus sp. CAG:390
6 reactions and 6 genes.
The model file names no subsystems; reactions are grouped by the subsystem or pathway that their identifiers have in BiGG, VMH, KEGG or MetaCyc, so a group may be only a fragment of its pathway.

1. ATP:D-xylulose 5-phosphotransferase, EC 2.7.1.17
   D-Lyxulose + ATP → D-Xylulose5-phosphate + ADP + H+  (cytosol)
   Genes: CDE05968.1 or CDE04443.1

2. ATP:D-ribulose 5-phosphotransferase, EC 2.7.1.16, 2.7.1.47
   D-Ribulose + ATP → D-Ribulose5-phosphate + ADP + H+  (cytosol)
   Genes: CDE02860.1

3. UTP:alpha-D-glucose-1-phosphate uridylyltransferase, EC 2.7.7.9
   UTP + Glucose-1-phosphate → UDP-glucose + PPi  (cytosol)
   Genes: CDE03811.1

4. ATP:L-ribulose 5-phosphotransferase, EC 2.7.1.16
   L-Ribulose + ATP → L-ribulose-5-phosphate + ADP + H+  (cytosol)
   Genes: CDE02860.1

5. ATP:L-xylulose 1-phosphotransferase, EC 2.7.1.5
   L-Lyxulose + ATP → L-Xylulose 1-phosphate + ADP + H+  (cytosol)
   Genes: CDE05146.1

6. L-lyxose aldose-ketose-isomerase, EC 5.3.1.-
   L-Lyxulose ⇌ L-Lyxose  (cytosol)
   Genes: CDE05317.1